Pyrimidine catabolism in an organism or community that the file does not name
Subsystem of SRR9205827.asm1 (Gibbons-Lab/2021_microbiome_course_data), a genome-scale metabolic model of an organism or community that the file does not name. It holds 3 reactions and 3 genes.
The model file names no subsystems; reactions are grouped by the subsystem or pathway that their identifiers have in BiGG, VMH, KEGG or MetaCyc, so a group may be only a fragment of its pathway.

1. Dihydropyrimidinase (dihydrothymine) (DHPM2), EC 3.5.2.2
   5,6-Dihydrothymine + H2O → 3-Ureidoisobutyrate + H+  (cytosol)
   Genes: k141_137_31
   Rhea 37335, 37336; MetaNetX MNXR97433

2. Dihydrouracil dehydrogenase (NADP) (DURAD), EC 1.3.1.2
   5,6-dihydrouracil + NADP+ ⇌ H+ + NADPH + Uracil  (cytosol)
   Genes: k141_35_7 or (k141_35_7 and k141_79_61)
   Rhea 18093, 18094; KEGG R00978; MetaNetX MNXR97814

3. Dihydrothymin dehydrogenase (NADP) (DURAD2), EC 1.3.1.2
   5,6-Dihydrothymine + NADP+ ⇌ H+ + NADPH + Thymine  (cytosol)
   Genes: k141_35_7 or (k141_35_7 and k141_79_61)
   MetaNetX MNXR97815